Cardiolipin Biosynthesis CL(15:0/18:1(9Z)/20:0/22:1(13Z)) (SMP0098043, PW099066)

Organism: Drosophila melanogaster
Category: Metabolite Pathway / Metabolic

Description:
Cardiolipin (CL) is an important component of the inner mitochondrial membrane where it constitutes about 20% of the total lipid composition. It is essential for the optimal function of numerous enzymes that are involved in mitochondrial energy metabolism (Wikipedia). Cardiolipin biosynthesis occurs mainly in the mitochondria, but there also exists an alternative synthesis route for CDP-diacylglycerol that takes place in the endoplasmic reticulum. This second route may supplement this pathway. All membrane-localized enzymes are coloured dark green in the image. First, dihydroxyacetone phosphate (or glycerone phosphate) from glycolysis is used by the cytosolic enzyme glycerol-3-phosphate dehydrogenase [NAD(+)] to synthesize sn-glycerol 3-phosphate. Second, the mitochondrial outer membrane enzyme glycerol-3-phosphate acyltransferase esterifies an acyl-group to the sn-1 position of sn-glycerol 3-phosphate to form 1-acyl-sn-glycerol 3-phosphate (lysophosphatidic acid or LPA). Third, the enzyme 1-acyl-sn-glycerol-3-phosphate acyltransferase converts LPA into phosphatidic acid (PA or 1,2-diacyl-sn-glycerol 3-phosphate) by esterifying an acyl-group to the sn-2 position of the glycerol backbone. PA is then transferred to the inner mitochondrial membrane to continue cardiolipin synthesis. Fourth, magnesium-dependent phosphatidate cytidylyltransferase catalyzes the conversion of PA into CDP-diacylglycerol. Fifth, CDP-diacylglycerol--glycerol-3-phosphate 3-phosphatidyltransferase synthesizes phosphatidylglycerophosphate (PGP). Sixth, phosphatidylglycerophosphatase and protein-tyrosine phosphatase dephosphorylates PGP to form phosphatidylglycerol (PG). Last, cardiolipin synthase catalyzes the synthesis of cardiolipin by transferring a phosphatidyl group from a second CDP-diacylglycerol to PG. It requires a divalent metal cation cofactor.

Reactions:
1. NADH + Dihydroxyacetone phosphate + Hydrogen Ion => NAD + Glycerol 3-phosphate; enzyme: Glycerol-3-phosphate dehydrogenase [NAD(+)], cytoplasmic (Gpdh)
2. Pentadecanoyl-CoA + Glycerol 3-phosphate => Coenzyme A + LPA(15:0/0:0); enzyme: BcDNA.GH07066 (mino)
3. Oleoyl-CoA + LPA(15:0/0:0) => Coenzyme A + PA(15:0/18:1(9Z)); enzyme: 1-acyl-sn-glycerol-3-phosphate acyltransferase (Agpat1)
4. Transport: PA(15:0/18:1(9Z)) [Mitochondrial Outer Membrane] => PA(15:0/18:1(9Z)) [Mitochondrial Inner Membrane]
5. PA(15:0/18:1(9Z)) + Cytidine triphosphate => CDP-DG(15:0/18:1(9Z)) + Pyrophosphate; enzyme: Phosphatidate cytidylyltransferase (CdsA-RA); EC 2.7.7.41
6. CDP-DG(15:0/18:1(9Z)) + Glycerol 3-phosphate => Cytidine monophosphate + PGP(15:0/18:1(9Z)); enzyme: CDP-diacylglycerol--glycerol-3-phosphate 3-phosphatidyltransferase (PL D); EC 2.7.8.5
7. Water + PGP(15:0/18:1(9Z)) => PG(15:0/18:1(9Z)) + Phosphate; enzyme: Phosphatidylglycerophosphatase and protein-tyrosine phosphatase 1 (PTPMT1)
8. PG(15:0/18:1(9Z)) + CDP-DG(20:0/22:1(13Z)) => Cytidine monophosphate + CL(15:0/18:1(9Z)/20:0/22:1(13Z)); enzyme: Probable cardiolipin synthase (CMP-forming) (CLS)

Linked pathways:
Glycolysis via Dihydroxyacetone phosphate

Proteins:
Phosphatidate cytidylyltransferase (CdsA-RA, B6IDT4); BcDNA.GH07066 (mino, Q9Y137); 1-acyl-sn-glycerol-3-phosphate acyltransferase (Agpat1, Q9VYJ4); Glycerol-3-phosphate dehydrogenase [NAD(+)], cytoplasmic (Gpdh, Q9VML0); CDP-diacylglycerol--glycerol-3-phosphate 3-phosphatidyltransferase (PL D, Q9VE36); Phosphatidylglycerophosphatase and protein-tyrosine phosphatase 1 (PTPMT1, Q9VCI6); Probable cardiolipin synthase (CMP-forming) (CLS, Q9VBN4)

Metabolites:
CDP-DG(15:0/18:1(9Z)); CDP-DG(20:0/22:1(13Z)); CL(15:0/18:1(9Z)/20:0/22:1(13Z)); Coenzyme A; Cytidine monophosphate; Cytidine triphosphate; Dihydroxyacetone phosphate; Glycerol 3-phosphate; Hydrogen Ion; LPA(15:0/0:0); NAD; NADH; Oleoyl-CoA; PA(15:0/18:1(9Z)); PG(15:0/18:1(9Z)); PGP(15:0/18:1(9Z)); Pentadecanoyl-CoA; Phosphate; Pyrophosphate; Water

References:
PMID 21676256, PMID 22409430, PMID 21985965, PMID 10731132, PMID 12537568, PMID 12537572